Cardiolipin Biosynthesis CL(i-13:0/i-19:0/a-15:0/a-17:0) (SMP0059218, PW060157)

Organism: Homo sapiens
Category: Disease

Description:
Cardiolipin (CL) is an important component of the inner mitochondrial membrane where it constitutes about 20% of the total lipid composition. It is essential for the optimal function of numerous enzymes that are involved in mitochondrial energy metabolism. (Wikipedia) Cardiolipin biosynthesis occurs mainly in the mitochondria, but there also exists an alternative synthesis route for CDP-diacylglycerol that takes place in the endoplasmic reticulum. This second route may supplement this pathway. All membrane-localized enzymes are coloured dark green in the image. First, dihydroxyacetone phosphate (or glycerone phosphate) from glycolysis is used by the cytosolic enzyme glycerol-3-phosphate dehydrogenase [NAD(+)] to synthesize sn-glycerol 3-phosphate. Second, the mitochondrial outer membrane enzyme glycerol-3-phosphate acyltransferase esterifies an acyl-group to the sn-1 position of sn-glycerol 3-phosphate to form 1-acyl-sn-glycerol 3-phosphate (lysophosphatidic acid or LPA). Third, the enzyme 1-acyl-sn-glycerol-3-phosphate acyltransferase converts LPA into phosphatidic acid (PA or 1,2-diacyl-sn-glycerol 3-phosphate) by esterifying an acyl-group to the sn-2 position of the glycerol backbone. PA is then transferred to the inner mitochondrial membrane to continue cardiolipin synthesis. Fourth, magnesium-dependent phosphatidate cytidylyltransferase catalyzes the conversion of PA into CDP-diacylglycerol. Fifth, CDP-diacylglycerol--glycerol-3-phosphate 3-phosphatidyltransferase synthesizes phosphatidylglycerophosphate (PGP). Sixth, phosphatidylglycerophosphatase and protein-tyrosine phosphatase dephosphorylates PGP to form phosphatidylglycerol (PG). Last, cardiolipin synthase catalyzes the synthesis of cardiolipin by transferring a phosphatidyl group from a second CDP-diacylglycerol to PG. It requires a divalent metal cation cofactor. Newly synthesized cardiolipins undergo remodeling, a process carried out by the enzyme tafazzin. A mutated tafazzin gene disrupts this post-synthetic remodeling and causes Barth syndrome (BTHS), an X-linked human disease (PMID: 16973164). BTHS patients seem to lack acyl specificity and consequently, many potential cardiolipin species can exist (PMID: 16226238).

Reactions:
1. NADH + Dihydroxyacetone phosphate + Hydrogen Ion => NAD + Glycerol 3-phosphate; enzyme: Glycerol-3-phosphate dehydrogenase [NAD(+)], cytoplasmic (GPD1)
2. Isotridecanoyl-CoA + Glycerol 3-phosphate => Coenzyme A + LPA(i-13:0/0:0); enzyme: Glycerol-3-phosphate acyltransferase 1, mitochondrial (GPAM)
3. LPA(i-13:0/0:0) + Isononadecanoyl-CoA => Coenzyme A + PA(i-13:0/i-19:0); enzyme: 1-acyl-sn-glycerol-3-phosphate acyltransferase epsilon (AGPAT5)
4. Cytidine triphosphate + PA(i-13:0/i-19:0) => CDP-DG(i-13:0/i-19:0) + Pyrophosphate; enzyme: Phosphatidate cytidylyltransferase 2 (CDS2); EC 2.7.7.41
5. CDP-DG(i-13:0/i-19:0) + Glycerol 3-phosphate => PGP(i-13:0/i-19:0) + Cytidine monophosphate; enzyme: CDP-diacylglycerol--glycerol-3-phosphate 3-phosphatidyltransferase, mitochondrial (PGS1); EC 2.7.8.5
6. PGP(i-13:0/i-19:0) + Water => PG(i-13:0/i-19:0) + Phosphate; enzyme: Phosphatidylglycerophosphatase and protein-tyrosine phosphatase 1 (PTPMT1)
7. PG(i-13:0/i-19:0) + CDP-DG(a-15:0/a-17:0) => Cytidine monophosphate + CL(i-13:0/i-19:0/a-15:0/a-17:0); enzyme: Cardiolipin synthase (CRLS1)

Linked pathways:
Glycolysis via Dihydroxyacetone phosphate

Proteins:
Phosphatidate cytidylyltransferase 2 (CDS2, O95674); Cardiolipin synthase (CRLS1, Q9UJA2); CDP-diacylglycerol--glycerol-3-phosphate 3-phosphatidyltransferase, mitochondrial (PGS1, Q32NB8); Glycerol-3-phosphate acyltransferase 1, mitochondrial (GPAM, Q9HCL2); Glycerol-3-phosphate dehydrogenase [NAD(+)], cytoplasmic (GPD1, P21695); Phosphatidylglycerophosphatase and protein-tyrosine phosphatase 1 (PTPMT1, Q8WUK0); 1-acyl-sn-glycerol-3-phosphate acyltransferase epsilon (AGPAT5, Q9NUQ2)

Metabolites:
CDP-DG(a-15:0/a-17:0); CDP-DG(i-13:0/i-19:0); CL(i-13:0/i-19:0/a-15:0/a-17:0); Coenzyme A; Cytidine monophosphate; Cytidine triphosphate; Dihydroxyacetone phosphate; Glycerol 3-phosphate; Hydrogen Ion; Isononadecanoyl-CoA; Isotridecanoyl-CoA; LPA(i-13:0/0:0); NAD; NADH; PA(i-13:0/i-19:0); PG(i-13:0/i-19:0); PGP(i-13:0/i-19:0); Phosphate; Pyrophosphate; Water

References:
PMID 16678169, PMID 21173190, PMID 22409430, PMID 18238778, PMID 16460752, PMID 24549054, PMID 7772607, PMID 14702039, PMID 17974005